One subsystem of Alcanivorax-pacificus (paromita98/RECONSTRUCTION-OF-GENOME-SCALE-METABOLIC-MODEL), a genome-scale metabolic model of Isoalcanivorax pacificus: 4 reactions.

1. rxn04646, EC 1.14.12.26
   H+ + O2 + NADH + Trichlorobenzene A → NAD + 3,4,6-Trichloro-cis-1,2-dihydroxycyclohexa-3,5-diene  (cytosol)

2. rxn04671, EC 1.14.12.26
   H+ + O2 + NADH + Chlorobenzene → NAD + 3-Chloro-cis-1,2-dihydroxycyclohexa-3,5-diene  (cytosol)

3. RXN-9853, EC 1.14.12.26
   H+ + O2 + NADH + 1,3-Dichlorobenzene → NAD + (1R,2S)-3,5-dichlorocyclohexa-3,5-diene-1,2-diol  (cytosol)

4. RXN-9878, EC 1.14.12.26
   H+ + O2 + NADH + o-Dichlorobenzene → NAD + (1R,2S)-3,4-dichlorocyclohexa-3,5-diene-1,2-diol  (cytosol)

Subsystem: 3-chlorotoluene degradation I